Anaplerotic Reactions in an organism or community that the file does not name
Subsystem of P1_G12 (Mvgnu/glyclact), a genome-scale metabolic model of an organism or community that the file does not name. It holds 8 reactions and 11 genes.
The model file names no subsystems; reactions are grouped by the subsystem or pathway that their identifiers have in BiGG, VMH, KEGG or MetaCyc, so a group may be only a fragment of its pathway.

- Isocitrate => Glyoxylate + Succinate in the cytosol. Isocitrate lyase (EC 4.1.3.1), encoded by KJGGLKMO_04203. Rhea 13245, 13246; KEGG R00479; MetaNetX MNXR100789.
- Acetyl-CoA + Glyoxylate + H2O => CoA + H+ + L-Malate in the cytosol. Malate synthase (EC 2.3.3.9), encoded by KJGGLKMO_04202. Rhea 18181, 18182; KEGG R00472; MetaNetX MNXR101347.
- L-Malate + NAD+ => CO2 + NADH + Pyruvate in the cytosol. Malic enzyme (NAD) (EC 1.1.1.38, 1.1.1.39), encoded by KJGGLKMO_00587. Rhea 12653, 12654; KEGG R00214; MetaNetX MNXR101446.
- L-Malate + NADP+ => CO2 + NADPH + Pyruvate in the cytosol. Malic enzyme (NADP) (EC 1.1.1.40), encoded by KJGGLKMO_03908. Rhea 18253, 18254; KEGG R00216; MetaNetX MNXR101443.
- H2O + Diphosphate => H+ + 2 Phosphate in the cytosol. Inorganic diphosphatase (EC 3.6.1.1), encoded by KJGGLKMO_00591 or KJGGLKMO_00663 or KJGGLKMO_02168 or KJGGLKMO_03740 or KJGGLKMO_03940. Rhea 24576, 24577; KEGG R00004; MetaNetX MNXR100808.
- H2O + Inorganic triphosphate => H+ + Phosphate + Diphosphate in the cytosol. Inorganic triphosphatase (EC 3.6.1.25), encoded by KJGGLKMO_02168 or KJGGLKMO_03940. Rhea 14157, 14158; KEGG R00138; MetaNetX MNXR103069.
- CO2 + H2O + Phosphoenolpyruvate => H+ + Oxaloacetate + Phosphate in the cytosol. Phosphoenolpyruvate carboxylase (EC 4.1.1.31), encoded by KJGGLKMO_04481. Rhea 23072, 23073; KEGG R00345; MetaNetX MNXR103096.
- ATP + Oxaloacetate => ADP + CO2 + Phosphoenolpyruvate in the cytosol. Phosphoenolpyruvate carboxykinase (EC 4.1.1.49), encoded by KJGGLKMO_02914. Rhea 18617, 18618; KEGG R00341; MetaNetX MNXR103099.

Genes: KJGGLKMO_04203, KJGGLKMO_04202, KJGGLKMO_00587, KJGGLKMO_03908, KJGGLKMO_00591, KJGGLKMO_00663, KJGGLKMO_02168, KJGGLKMO_03740, KJGGLKMO_03940, KJGGLKMO_04481, KJGGLKMO_02914